Clostridium_sp_M62 (aitorres2/Analysis-of-Metabolic-Interactions-in-a-Synthetic-Consortium-Including-Butyrogenic-Gut-Microbes): tetracenomycin C biosynthesis
Organism: an organism or community that the file does not name
3 reactions and 5 genes.

reaction | equation | compartment | EC | gene rule | PMID
rxn00174_c0: malonyl-CoA carboxy-lyase (acetyl-CoA-forming) | H+ + Malonyl-CoA -> CO2 + Acetyl-CoA | cytosol | 4.1.1.9 | contig_26_33854_32622 | -
rxn03674_c0: Methylmalonyl-CoA carboxy-lyase | Methylmalonyl-CoA -> CO2 + Propionyl-CoA | cytosol | 4.1.1.9 | contig_26_33854_32622 | -
rxn15539_c0: methylmalonyl-CoA carboxy-lyase | H+ + L-methylmalonyl-CoA -> CO2 + Propionyl-CoA | cytosol | 7.2.4.3, 4.1.1.41 | ((contig_12_271041_269932 or contig_30_28002_26887 or contig_36_158289_157174) and contig_30_30976_29525) or contig_26_33854_32622 | -